One subsystem of model_bp1 (SystemsBioinformatics/pub-data), a genome-scale metabolic model of an organism or community that the file does not name: 23 reactions and 35 genes.

1. R01514 (ATP+D-Glycerate<=>ADP+3-Phospho-D-glycerate)
   ATP + D-Glycerate <=> ADP + 3-Phospho-D-glycerate  (C 00001)
   Genes: BP3332

2. R01513 (3-Phospho-D-glycerate+NAD+<=>3-Phosphonooxypyruvate+NADH+H+)
   NAD+ + 3-Phospho-D-glycerate <=> H+ + NADH + 3-Phosphonooxypyruvate  (C 00001)
   Genes: BP3271

3. R04173 (O-Phospho-L-serine+2-Oxoglutarate<=>3-Phosphonooxypyruvate+L-Glutamate)
   O-Phospho-L-serine + 2-Oxoglutarate <=> 3-Phosphonooxypyruvate + L-Glutamate  (C 00001)
   Genes: BP0945

4. R01518 (2-Phospho-D-glycerate<=>3-Phospho-D-glycerate)
   2-Phospho-D-glycerate <=> 3-Phospho-D-glycerate  (C 00001)
   Genes: BP0607

5. R01392 (D-Glycerate+NADP+<=>Hydroxypyruvate+NADPH+H+)
   NADP+ + D-Glycerate <=> NADPH + H+ + Hydroxypyruvate  (C 00001)
   Genes: BP3543 or BP2304

6. R00582 (O-Phospho-L-serine+H2O<=>L-Serine+Orthophosphate)
   O-Phospho-L-serine + H2O <=> Orthophosphate + L-Serine  (C 00001)
   Genes: BP2230 or BP0240 or BP0863

7. R01800 (CDP-diacylglycerol+L-Serine<=>CMP+Phosphatidylserine)
   CDP-diacylglycerol + L-Serine <=> CMP + Phosphatidylserine  (C 00001)
   Genes: BP0792

8. R02722 (L-Serine+Indoleglycerolphosphate<=>L-Tryptophan+D-Glyceraldehyde3-phosphate+H2O)
   L-Serine + Indoleglycerol phosphate <=> L-Tryptophan + D-Glyceraldehyde 3-phosphate + H2O  (C 00001)
   Genes: BP3590 or BP3589

9. R00945 (5,10-Methylenetetrahydrofolate+Glycine+H2O<=>Tetrahydrofolate+L-Serine)
   Glycine + H2O + 5,10-Methylenetetrahydrofolate <=> Tetrahydrofolate + L-Serine  (C 00001)
   Genes: BP2952

10. R00220 (L-Serine<=>Pyruvate+Ammonia)
   L-Serine <=> Pyruvate + Ammonia  (C 00001)
   Genes: BP3420 or BP0798 or BP1258 or BP0139

11. R04125 (S-Aminomethyldihydrolipoylprotein+Tetrahydrofolate<=>Dihydrolipoylprotein+5,10-Methylenetetrahydrofolate+Ammonia)
   S-Aminomethyldihydrolipoylprotein + Tetrahydrofolate <=> Ammonia + Dihydrolipoylprotein + 5,10-Methylenetetrahydrofolate  (C 00001)
   Genes: BP0195

12. R03815 (Dihydrolipoylprotein+NAD+<=>Lipoylprotein+NADH+H+)
   Dihydrolipoylprotein + NAD+ <=> Lipoylprotein + H+ + NADH  (C 00001)
   Genes: BP0995 or BP1126 or BP0618 or BP1729

13. R03425 (Glycine+Lipoylprotein<=>S-Aminomethyldihydrolipoylprotein+CO2)
   Lipoylprotein + Glycine <=> S-Aminomethyldihydrolipoylprotein + CO2  (C 00001)
   Genes: BP0197

14. R00610 (Sarcosine+H2O+Oxygen<=>Glycine+Formaldehyde+Hydrogenperoxide)
   Oxygen + H2O + Sarcosine <=> Glycine + Formaldehyde + Hydrogen peroxide  (C 00001)
   Genes: BP2516 or BP2515 or BP2517 or BP2518 or BP0755

15. R00751 (L-Threonine<=>Glycine+Acetaldehyde)
   L-Threonine <=> Glycine + Acetaldehyde  (C 00001)
   Genes: BP2407

16. R01771 (ATP+L-Homoserine<=>ADP+O-Phospho-L-homoserine)
   ATP + L-Homoserine <=> ADP + O-Phospho-L-homoserine  (C 00001)
   Genes: BP1084

17. R01466 (O-Phospho-L-homoserine+H2O<=>L-Threonine+Orthophosphate)
   O-Phospho-L-homoserine + H2O <=> L-Threonine + Orthophosphate  (C 00001)
   Genes: BP2783

18. R00996 (L-Threonine<=>2-Oxobutanoate+Ammonia)
   L-Threonine <=> 2-Oxobutanoate + Ammonia  (C 00001)
   Genes: BP0139 or BP3420 or BP0798

19. R08557 (Choline+NAD+<=>Betainealdehyde+NADH+H+)
   Choline + NAD+ <=> Betaine aldehyde + H+ + NADH  (C 00001)
   Genes: BP2601 or BP2820

20. R08558 (Choline+NADP+<=>Betainealdehyde+NADPH+H+)
   NADP+ + Choline <=> NADPH + Betaine aldehyde + H+  (C 00001)
   Genes: BP2820 or BP2601

21. R06978 (L-2,4-Diaminobutanoate+Acetyl-CoA<=>N(gamma)-Acetyldiaminobutyrate+CoA)
   Acetyl-CoA + L-2,4-Diaminobutanoate <=> CoA + N(gamma)-Acetyldiaminobutyrate  (C 00001)
   Genes: BP2215

22. R00480 (ATP+L-Aspartate<=>ADP+4-Phospho-L-aspartate)
   L-Aspartate + ATP <=> ADP + 4-Phospho-L-aspartate  (C 00001)
   Genes: BP1913

23. R03758 (Aminoacetone+CO2<=>L-2-Amino-3-oxobutanoicacid)
   Aminoacetone + CO2 <=> L-2-Amino-3-oxobutanoic acid  (C 00001)

Subsystem: Glycine, serine and threonine metabolism